One subsystem of KBase model GCF_000304455.1, a genome-scale metabolic model of Cardinium endosymbiont cEper1 of Encarsia pergandiella: 22 reactions and 7 genes.
The model file names no subsystems; reactions are grouped by the subsystem or pathway that their identifiers have in BiGG, VMH, KEGG or MetaCyc, so a group may be only a fragment of its pathway.

reaction | equation | compartment | EC | gene rule | PMID
biotin-carboxyl-carrier-protein:carbon-dioxide ligase (ADP-forming) | ATP + H2CO3 + Holo-[carboxylase] ⇌ ADP + Phosphate + H+ + Carboxybiotin-carboxyl-carrier protein | cytosol | 6.3.4.14 | AL022_RS01935 and AL022_RS01940 | -
[Acyl-carrier-protein] acetyltransferase | CoA + H+ + hexadecanoyl-acp ⇌ Palmitoyl-CoA + ACP | cytosol | - | AL022_RS01075 | -
Malonyl-CoA:[acyl-carrier-protein] S-malonyltransferase | H+ + Malonyl-CoA + ACP ⇌ CoA + Malonyl-acyl-carrierprotein- | cytosol | 2.3.1.39, 2.3.1.85, 2.3.1.86 | AL022_RS01075 | -
butyryl-[acyl-carrier protein]:malonyl-[acyl-carrier-protein] C-acyltransferase (decarboxylating) | Butyryl-ACP + Malonyl-acyl-carrierprotein- → CO2 + 3-Oxohexanoyl-[acp] + ACP | cytosol | 2.3.1.179, 2.3.1.180, 2.3.1.41 | AL022_RS01970 and AL022_RS01925 | -
(3R)-3-Hydroxyhexanoyl-[acyl-carrier-protein]:NADP+ oxidoreductase | NADP + D-3-Hydroxyhexanoyl-[acp] ⇌ NADPH + 3-Oxohexanoyl-[acp] | cytosol | 1.1.1.100, 2.3.1.85, 2.3.1.86 | AL022_RS01065 | -
acetyl-CoA:[acyl-carrier-protein] S-acetyltransferase | Acetyl-CoA + ACP ⇌ CoA + Acetyl-ACP | cytosol | 2.3.1.179, 2.3.1.180, 2.3.1.38 | AL022_RS01970 and AL022_RS01925 | -
Acyl-[acyl-carrier-protein]:malonyl-[acyl-carrier-protein] C-acyltransferase (decarboxylating) | Malonyl-acyl-carrierprotein- + Acetyl-ACP → CO2 + Acetoacetyl-ACP + ACP | cytosol | 2.3.1.179, 2.3.1.180, 2.3.1.41 | AL022_RS01970 and AL022_RS01925 | -
(3R)-3-Hydroxybutanoyl-[acyl-carrier protein]:NADP+ oxidoreductase | NADP + (R)-3-Hydroxybutanoyl-[acyl-carrier protein] ⇌ NADPH + Acetoacetyl-ACP | cytosol | 1.1.1.100, 2.3.1.85, 2.3.1.86 | AL022_RS01065 | -
fatty-acyl-ACP synthase (n-C14:0ACP), mitochondrial | H2O + 2 NADP + CO2 + Myristoyl-ACP + ACP → 2 NADPH + 2 H+ + Dodecanoyl-ACP + Malonyl-acyl-carrierprotein- | cytosol | - | - | -
dodecanoyl-[acyl-carrier-protein]:malonyl-[acyl-carrier-protein] C-acyltransferase (decarboxylating) | Dodecanoyl-ACP + Malonyl-acyl-carrierprotein- → CO2 + 3-oxotetradecanoyl-acp + ACP | cytosol | 2.3.1.179, 2.3.1.180, 2.3.1.41 | AL022_RS01970 and AL022_RS01925 | -
(3R)-3-Hydroxytetradecanoyl-[acyl-carrier-protein]:NADP+ oxidoreductase | NADP + HMA ⇌ NADPH + 3-oxotetradecanoyl-acp | cytosol | 1.1.1.100, 2.3.1.85, 2.3.1.86 | AL022_RS01065 | -
hexanoyl-[acyl-carrier protein]:malonyl-[acyl-carrier-protein] C-acyltransferase (decarboxylating) | H+ + Hexanoyl-ACP + Malonyl-acyl-carrierprotein- → CO2 + 3-oxooctanoyl-acp + ACP | cytosol | 2.3.1.179, 2.3.1.180, 2.3.1.41 | AL022_RS01970 and AL022_RS01925 | -
(3R)-3-Hydroxyoctanoyl-[acyl-carrier-protein]:NADP+ oxidoreductase | NADP + (R)-3-Hydroxyoctanoyl-[acyl-carrier protein] ⇌ NADPH + H+ + 3-oxooctanoyl-acp | cytosol | 1.1.1.100, 2.3.1.85, 2.3.1.86 | AL022_RS01065 | -
Decanoyl-[acyl-carrier protein]:malonyl-[acyl-carrier-protein] C-acyltransferase (decarboxylating) | Decanoyl-ACP + Malonyl-acyl-carrierprotein- → CO2 + 3-oxododecanoyl-acp + ACP | cytosol | 2.3.1.179, 2.3.1.180, 2.3.1.41 | AL022_RS01970 and AL022_RS01925 | -
(3R)-3-Hydroxydodecanoyl-[acyl-carrier-protein]:NADP+ oxidoreductase | NADP + D-3-Hydroxydodecanoyl-[acp] ⇌ NADPH + 3-oxododecanoyl-acp | cytosol | 1.1.1.100, 2.3.1.85, 2.3.1.86 | AL022_RS01065 | -
Tetradecanoyl-[acyl-carrier protein]:malonyl-[acyl-carrier-protein] C-acyltransferase (decarboxylating) | Myristoyl-ACP + Malonyl-acyl-carrierprotein- → CO2 + 3-oxohexadecanoyl-acp + ACP | cytosol | 2.3.1.179, 2.3.1.180, 2.3.1.41 | AL022_RS01970 and AL022_RS01925 | -
(3R)-3-Hydroxypalmitoyl-[acyl-carrier-protein]:NADP+ oxidoreductase | NADP + R-3-hydroxypalmitoyl-acyl-carrierprotein- ⇌ NADPH + 3-oxohexadecanoyl-acp | cytosol | 1.1.1.100, 2.3.1.85, 2.3.1.86 | AL022_RS01065 | -
Octanoyl-[acyl-carrier protein]:malonyl-[acyl-carrier-protein] C-acyltransferase (decarboxylating) | Octanoyl-ACP + Malonyl-acyl-carrierprotein- → CO2 + 3-oxodecanoyl-acp + ACP | cytosol | 2.3.1.179, 2.3.1.180, 2.3.1.41 | AL022_RS01970 and AL022_RS01925 | -
(3R)-3-Hydroxydecanoyl-[acyl-carrier-protein]:NADP+ oxidoreductase | NADP + (R)-3-Hydroxydecanoyl-[acyl-carrier protein] ⇌ NADPH + H+ + 3-oxodecanoyl-acp | cytosol | 1.1.1.100, 2.3.1.85, 2.3.1.86 | AL022_RS01065 | -
fatty-acid--CoA ligase (hexadecenoate), peroxisomal | ATP + CoA + hexadecenoate → PPi + AMP + Hexadecenoyl-CoA | cytosol | - | AL022_RS01655 | -
Palmitate:CoA ligase (AMP-forming) | ATP + CoA + Palmitate → PPi + AMP + H+ + Palmitoyl-CoA | cytosol | 6.2.1.3 | AL022_RS01655 | -
Myristicoyl-CoA desaturase (n-C14:0CoA -> n-C14:1CoA) | 2 H2O + NADP + Tetradecenoyl-CoA → NADPH + O2 + 2 H+ + Myristoyl-CoA | cytosol | - | - | -

Genes: AL022_RS01970, AL022_RS01925, AL022_RS01935, AL022_RS01940, AL022_RS01075, AL022_RS01065, AL022_RS01655

Subsystem: Fatty acid biosynthesis